One subsystem of EMBL GEMs Leptotrichia wadei DSM 19758, a genome-scale metabolic model of Leptotrichia wadei DSM 19758: 6 reactions and 3 genes.
The model file names no subsystems; reactions are grouped by the subsystem or pathway that their identifiers have in BiGG, VMH, KEGG or MetaCyc, so a group may be only a fragment of its pathway.

1. FRD, EC 1.3.5.1
   Flavin adenine dinucleotide reduced + Fumarate → Flavin adenine dinucleotide oxidized + Succinate  (cytosol)

2. Malate dehydrogenase, EC 1.1.1.37
   L-Malate + Nicotinamide adenine dinucleotide ⇌ H+ + Nicotinamide adenine dinucleotide - reduced + Oxaloacetate  (cytosol)
   Genes: FVE73_RS07410

3. Citrate synthase, EC 2.3.3.3
   Acetyl-CoA + H2O + Oxaloacetate → Citrate + Coenzyme A + H+  (cytosol)
   Genes: FVE73_RS06020

4. Aconitase, EC 4.2.1.3
   Citrate ⇌ Isocitrate  (cytosol)
   Genes: FVE73_RS06030

5. Aconitase (half-reaction B, Isocitrate hydro-lyase), EC 4.2.1.3
   Cis-Aconitate + H2O ⇌ Isocitrate  (cytosol)
   Genes: FVE73_RS06030

6. Aconitase (half-reaction A, Citrate hydro-lyase), EC 4.2.1.3
   Citrate ⇌ Cis-Aconitate + H2O  (cytosol)
   Genes: FVE73_RS06030

Genes: FVE73_RS06030, FVE73_RS06020, FVE73_RS07410

Subsystem: Citric Acid Cycle